Exopolysaccharide biosynthesis - Mycobacterium tuberculosis KZN 605
KEGG pathway mtz00543
Organism: Mycobacterium tuberculosis KZN 605 (Prokaryotes > Bacteria > Actinomycetota > Mycobacterium)
Derived from the reference map by orthology, which does not show that the pathway is active here.
Class: Metabolism > Glycan biosynthesis and metabolism

Extracellular polysaccharides or exopolysaccharides (EPS) are diverse macromolecules synthesized by microorganisms and secreted into the surrounding environment. Major parts of biofilms for bacterial communities are formed by exopolysaccharides, such as colonic acid, alginate, Psl polysaccharide, poly-N-acetyl-glucosamine and vibrio polysaccharide. Other examples of EPSs include amylovoran and stewartan in plant-pathogenic bacteria, as well as industrially used xanthan.

Genes:
  TBXG_002658: undecaprenyl-phosphate alpha-N-acetylglucosaminyltransferase rfe [K02851; EC 2.7.8.33, 2.7.8.35]
  TBXG_001628: serine acetyltransferase cysE [K00640; EC 2.3.1.30]
